One subsystem of Lactobacillus plantarum strain L. plantarum A6 (Tjmoutinho/Lactobacillus), a genome-scale metabolic model of Lactiplantibacillus plantarum: 3 reactions and 2 genes.
The model file names no subsystems; reactions are grouped by the subsystem or pathway that their identifiers have in BiGG, VMH, KEGG or MetaCyc, so a group may be only a fragment of its pathway.

1. Acylamide aminohydrolase, EC 3.5.1.4
   H2O + Benzamide => NH3 + Benzoate  (cytosol)
   Genes: 1590_._625_._peg_._513

2. rxn03721, EC 3.1.8.1
   H2O + DNTP <=> H+ + PNP + DETP  (cytosol)
   Genes: 1590_._625_._peg_._708

3. rxn03837, EC 3.1.8.1
   H2O + Paraoxon <=> H+ + PNP + Diethylphosphoric acid  (cytosol)
   Genes: 1590_._625_._peg_._708

Subsystem: Aminobenzoate degradation